AGORA2 Streptococcus mutans TCI 163: N-glycan degradation
Organism: Streptococcus mutans TCI 163
5 reactions and 3 genes.

1. CMP-N-acetylneuraminate:alpha-N-acetylneuraminyl-2,3-beta-D-galactoside alpha-2,8-N-acetylneuraminyltransferase (ANANBGANANT)
   CMP-N-acetyl-beta-neuraminate(2-) + alpha-N-acetylneuraminosyl-(2->3)-beta-D-galactosyl-(1->4)-beta-D-glucosylceramide(1-) ⇌ CMP + GD3 + proton  (cytosol)
   Genes: K7W_RS0102585

2. CMP-N-acetylneuraminate:alpha-N-acetylneuraminyl-2,3-beta-D-galactoside alpha-2,8-N-acetylneuraminyltransferase (ANANGAANT)
   alpha-N-Acetylneuraminyl-2,3-beta-D-galactosyl-R + CMP-N-acetyl-beta-neuraminate(2-) ⇌ alpha-N-Acetylneuraminyl-2,8-alpha-N-acetylneuraminyl-2,3-beta-D- galactosyl-R + CMP + proton  (cytosol)
   Genes: K7W_RS0102585

3. Acylneuraminyl hydrolase (ANH)
   N-acetylneuraminate + GT1b ⇌ GQ1 + Water  (cytosol)
   Genes: K7W_RS0104330

4. Acylneuraminyl hydrolase (ANMNLH)
   N-acetylneuraminate + D-galactosyl-N-acylsphingosine + proton ⇌ N-Acetylneuraminyl-Galactosylceramide + Water  (cytosol)
   Genes: K7W_RS0104330

5. D-Fuconate hydro-lyase (DFHL)
   D-Fuconate ⇌ 2-Dehydro-3-deoxy-D-fuconate + Water  (cytosol)
   Genes: WP_002267636.1